A KEGG organism pathway
Organism: Methanothermobacter sp. THM-1 (Prokaryotes > Archaea > Methanobacteriota > Methanothermobacter) (part 2 of 2)
The steps and any description are KEGG's general ones. This genome's genes are matched to them by orthology.

[Further reactions]
1,4-Dihydroxy-2-naphthoate + all-trans-Polyprenyl diphosphate <=> Demethylmenaquinol. all-trans-Polyprenyl diphosphate + 1,4-Dihydroxy-2-naphthoate <=> Demethylmenaquinol + Diphosphate + CO2 (R10757, EC 2.5.1.74). Catalysed by 1,4-dihydroxy-2-naphthoate polyprenyltransferase: FZP57_01570.
4-Hydroxy-3-polyprenylbenzoate <=> 2-Polyprenylphenol. 2-Polyprenylphenol + CO2 <=> 4-Hydroxy-3-polyprenylbenzoate (R04985, EC 4.1.1.98). Catalysed by flavin prenyltransferase: FZP57_02660.
D-Mannose 6-phosphate <=> D-Mannose 1-phosphate (R01818, EC 5.4.2.8). Catalysed by phosphomannomutase / phosphoglucomutase: glmM (FZP57_00545), FZP57_01385.
D-Mannose 1-phosphate <=> GDP-mannose. GTP + D-Mannose 1-phosphate <=> Diphosphate + GDP-mannose (R00885, EC 2.7.7.13). Catalysed by mannose-1-phosphate guanylyltransferase: FZP57_01390.
Indoleglycerol phosphate <=> Indole. Indoleglycerol phosphate <=> Indole + D-Glyceraldehyde 3-phosphate (R02340, EC 4.2.1.20). Catalysed by tryptophan synthase alpha chain: trpA; tryptophan synthase beta chain: trpB; tryptophan synthase beta chain: FZP57_00025.
L-Methionine <=> S-Adenosyl-L-methionine. Orthophosphate + Diphosphate + S-Adenosyl-L-methionine <=> ATP + L-Methionine + H2O (R00177, EC 2.5.1.6). Catalysed by S-adenosylmethionine synthetase: FZP57_08600.
(S)-Malate <=> Oxaloacetate. (S)-Malate + NAD+ <=> Oxaloacetate + NADH + H+ (R00342, EC 1.1.1.37). Catalysed by malate dehydrogenase: FZP57_02870.
L-Aspartate <=> beta-Alanine. L-Aspartate <=> beta-Alanine + CO2 (R00489, EC 4.1.1.11). Catalysed by tyrosine decarboxylase / aspartate 1-decarboxylase: mfnA (FZP57_07215).
L-Arogenate <=> L-Phenylalanine. L-Arogenate <=> L-Phenylalanine + H2O + CO2 (R00691, EC 4.2.1.51). Catalysed by prephenate dehydratase: pheA.
Acetate <=> Acetyl-CoA. ATP + Acetate + CoA <=> AMP + Diphosphate + Acetyl-CoA (R00235, EC 6.2.1.1). Catalysed by acetyl-CoA synthetase: acs (FZP57_02990), FZP57_05115.
L-Aspartate <=> Oxaloacetate. L-Aspartate + 2-Oxoglutarate <=> Oxaloacetate + L-Glutamate (R00355, EC 2.6.1.1). Catalysed by aspartate aminotransferase: FZP57_01045, FZP57_02005.
sn-Glycerol 1-phosphate <=> 3-(O-Geranylgeranyl)-sn-glycerol 1-phosphate. Geranylgeranyl diphosphate + sn-Glycerol 1-phosphate <=> Diphosphate + 3-(O-Geranylgeranyl)-sn-glycerol 1-phosphate (R04158, EC 2.5.1.41). Catalysed by phosphoglycerol geranylgeranyltransferase: FZP57_04400.
3-(O-Geranylgeranyl)-sn-glycerol 1-phosphate <=> 2,3-Bis-(O-geranylgeranyl)-sn-glycerol 1-phosphate. Geranylgeranyl diphosphate + 3-(O-Geranylgeranyl)-sn-glycerol 1-phosphate <=> Diphosphate + 2,3-Bis-(O-geranylgeranyl)-sn-glycerol 1-phosphate (R04520, EC 2.5.1.42). Catalysed by geranylgeranylglycerol-phosphate geranylgeranyltransferase: FZP57_07135.
2,3-Bis-(O-geranylgeranyl)-sn-glycerol 1-phosphate <=> CDP-2,3-bis-(O-geranylgeranyl)-sn-glycerol. CTP + 2,3-Bis-(O-geranylgeranyl)-sn-glycerol 1-phosphate <=> Diphosphate + CDP-2,3-bis-(O-geranylgeranyl)-sn-glycerol (R08966, EC 2.7.7.67). Catalysed by CDP-2,3-bis-(O-geranylgeranyl)-sn-glycerol synthase: FZP57_05740.
CDP-2,3-bis-(O-geranylgeranyl)-sn-glycerol <=> 2,3-Bis-(O-geranylgeranyl)-sn-glycero-1-phospho-L-serine. CDP-2,3-bis-(O-geranylgeranyl)-sn-glycerol + L-Serine <=> CMP + 2,3-Bis-(O-geranylgeranyl)-sn-glycero-1-phospho-L-serine (R10255, EC 2.7.8.38). Catalysed by archaetidylserine synthase: pssA (FZP57_06755).
2,3-Bis-(O-geranylgeranyl)-sn-glycerol 1-phosphate <=> 2,3-Bis-(O-phytanyl)-sn-glycerol 1-phosphate. 2,3-Bis-(O-phytanyl)-sn-glycerol 1-phosphate + 8 NAD+ <=> 2,3-Bis-(O-geranylgeranyl)-sn-glycerol 1-phosphate + 8 NADH + 8 H+ (R10325, EC 1.3.1.101). Catalysed by digeranylgeranylglycerophospholipid reductase: FZP57_01175, FZP57_03320, FZP57_05215.
2,3-Bis-(O-geranylgeranyl)-sn-glycerol 1-phosphate <=> 2,3-Bis-(O-phytanyl)-sn-glycerol 1-phosphate. 2,3-Bis-(O-phytanyl)-sn-glycerol 1-phosphate + 8 NADP+ <=> 2,3-Bis-(O-geranylgeranyl)-sn-glycerol 1-phosphate + 8 NADPH + 8 H+ (R10326, EC 1.3.1.101). Catalysed by digeranylgeranylglycerophospholipid reductase: FZP57_01175, FZP57_03320, FZP57_05215.
2,3-Bis-(O-geranylgeranyl)-sn-glycerol 1-phosphate <=> 2,3-Bis-(O-phytanyl)-sn-glycerol 1-phosphate. 2,3-Bis-(O-phytanyl)-sn-glycerol 1-phosphate + Acceptor <=> 2,3-Bis-(O-geranylgeranyl)-sn-glycerol 1-phosphate + Reduced acceptor (R10331, EC 1.3.7.11). Catalysed by digeranylgeranylglycerophospholipid reductase: FZP57_01175, FZP57_03320, FZP57_05215.
Pyruvate <=> Phosphoenolpyruvate. ATP + Pyruvate + H2O <=> AMP + Phosphoenolpyruvate + Orthophosphate (R00199, EC 2.7.9.2). Catalysed by pyruvate, water dikinase: FZP57_04030, ppsA (FZP57_07220).
Pyruvate <=> Acetyl-CoA. Pyruvate + CoA + NAD+ <=> Acetyl-CoA + CO2 + NADH + H+ (R00209, EC 1.2.1.104). Catalysed by dihydrolipoyl dehydrogenase: FZP57_00845.
Pyruvate <=> Acetyl-CoA. 2 Reduced ferredoxin + Acetyl-CoA + CO2 + 2 H+ <=> 2 Oxidized ferredoxin + Pyruvate + CoA (R01196, EC 1.2.7.1, 1.2.7.11). Catalysed by pyruvate ferredoxin oxidoreductase alpha subunit: porA (FZP57_01280); pyruvate ferredoxin oxidoreductase beta subunit: FZP57_01275; pyruvate ferredoxin oxidoreductase delta subunit: FZP57_01180, FZP57_01285; pyruvate ferredoxin oxidoreductase gamma subunit: FZP57_01290; 2-oxoglutarate/2-oxoacid ferredoxin oxidoreductase subunit alpha: FZP57_04325, FZP57_06785; 2-oxoglutarate/2-oxoacid ferredoxin oxidoreductase subunit beta: FZP57_06790.
4-Coumarate <=> 4-Hydroxystyrene. 4-Coumarate <=> 4-Hydroxystyrene + CO2 (R02952, EC 4.1.1.102). Catalysed by flavin prenyltransferase: FZP57_02660.
L-Tyrosine <=> 3-(4-Hydroxyphenyl)pyruvate. L-Tyrosine + 2-Oxoglutarate <=> 3-(4-Hydroxyphenyl)pyruvate + L-Glutamate (R00734, EC 2.6.1.1, 2.6.1.9). Catalysed by aspartate aminotransferase: FZP57_01045, FZP57_02005; histidinol-phosphate aminotransferase: FZP57_00560.
L-Tyrosine <=> Tyramine. L-Tyrosine <=> Tyramine + CO2 (R00736, EC 4.1.1.25). Catalysed by tyrosine decarboxylase / aspartate 1-decarboxylase: mfnA.
2-Oxoglutarate <=> (R)-2-Hydroxybutane-1,2,4-tricarboxylate. Acetyl-CoA + H2O + 2-Oxoglutarate <=> (R)-2-Hydroxybutane-1,2,4-tricarboxylate + CoA (R00271, EC 2.3.3.14). Catalysed by methanogen homocitrate synthase: FZP57_00770.
(R)-2-Hydroxybutane-1,2,4-tricarboxylate <=> (Z)-But-1-ene-1,2,4-tricarboxylate. (R)-2-Hydroxybutane-1,2,4-tricarboxylate <=> (Z)-But-1-ene-1,2,4-tricarboxylate + H2O (R03444, EC 4.2.1.114). Catalysed by methanogen homoaconitase large subunit: FZP57_00775; methanogen homoaconitase small subunit: FZP57_05725.
2-Oxoglutarate <=> Succinyl-CoA. 2 Reduced ferredoxin + Succinyl-CoA + CO2 + 2 H+ <=> 2 Oxidized ferredoxin + 2-Oxoglutarate + CoA (R01197, EC 1.2.7.11, 1.2.7.3). Catalysed by 2-oxoglutarate/2-oxoacid ferredoxin oxidoreductase subunit alpha: FZP57_04325, FZP57_06785; 2-oxoglutarate/2-oxoacid ferredoxin oxidoreductase subunit beta: FZP57_06790; 2-oxoglutarate ferredoxin oxidoreductase subunit delta: FZP57_06780; 2-oxoglutarate ferredoxin oxidoreductase subunit gamma: FZP57_06795.
2-Oxoglutarate <=> Succinyl-CoA. 2-Oxoglutarate + CoA + NAD+ <=> Succinyl-CoA + CO2 + NADH + H+ (R08549, EC 1.2.1.105). Catalysed by dihydrolipoyl dehydrogenase: FZP57_00845.
L-Glutamate <=> N-Acetyl-L-glutamate. Acetyl-CoA + L-Glutamate <=> CoA + N-Acetyl-L-glutamate (R00259, EC 2.3.1.1). Catalysed by glutamate N-acetyltransferase / amino-acid N-acetyltransferase: argJ (FZP57_02845).
N-Acetyl-L-glutamate <=> N-Acetyl-L-glutamate 5-phosphate. ATP + N-Acetyl-L-glutamate <=> ADP + N-Acetyl-L-glutamate 5-phosphate (R02649, EC 2.7.2.8). Catalysed by acetylglutamate kinase: argB (FZP57_02850).
Protoporphyrin <=> Magnesium protoporphyrin. ATP + Protoporphyrin + Magnesium cation + H2O <=> ADP + Orthophosphate + Magnesium protoporphyrin + 2 H+ (R03877, EC 6.6.1.1). Catalysed by magnesium chelatase subunit D: FZP57_03995, FZP57_04415.
3-Phospho-D-glycerate <=> 3-Phospho-D-glyceroyl phosphate. ATP + 3-Phospho-D-glycerate <=> ADP + 3-Phospho-D-glyceroyl phosphate (R01512, EC 2.7.2.3). Catalysed by phosphoglycerate kinase: pgk (FZP57_06830).
3-Phospho-D-glycerate <=> 3-Phosphonooxypyruvate. 3-Phospho-D-glycerate + NAD+ <=> 3-Phosphonooxypyruvate + NADH + H+ (R01513, EC 1.1.1.95). Catalysed by D-3-phosphoglycerate dehydrogenase / 2-oxoglutarate reductase: FZP57_06485.
L-Serine <=> O-Phospho-L-serine. O-Phospho-L-serine + H2O <=> L-Serine + Orthophosphate (R00582, EC 3.1.3.3). Catalysed by phosphoserine phosphatase: serB (FZP57_00750).
2-(2'-Methylthio)ethylmalic acid <=> 3-(2'-Methylthio)ethylmalic acid (R08620, EC 4.2.1.170). Catalysed by 3-isopropylmalate/(R)-2-methylmalate dehydratase large subunit: FZP57_08645.
2-Oxo-5-methylthiopentanoic acid <=> Homomethionine. 2-Oxo-5-methylthiopentanoic acid + L-Amino acid <=> Homomethionine + 2-Oxo acid (R08622, EC 2.6.1.-). Catalysed by branched-chain amino acid aminotransferase: ilvE.
L-Homocysteine <=> L-Methionine. 5-Methyltetrahydropteroyltri-L-glutamate + L-Homocysteine <=> Tetrahydropteroyltri-L-glutamate + L-Methionine (R04405, EC 2.1.1.14). Catalysed by 5-methyltetrahydropteroyltriglutamate--homocysteine methyltransferase: FZP57_05460.
2-Phospho-D-glycerate <=> Phosphoenolpyruvate. 2-Phospho-D-glycerate <=> Phosphoenolpyruvate + H2O (R00658, EC 4.2.1.11). Catalysed by enolase 1/2/3: eno (FZP57_02355).
2-Phospho-D-glycerate <=> 3-Phospho-D-glycerate (R01518, EC 5.4.2.12). Catalysed by 2,3-bisphosphoglycerate-independent phosphoglycerate mutase: FZP57_00580, FZP57_03840.
Ammonia <=> L-Glutamine. L-Glutamine + H2O <=> L-Glutamate + Ammonia (R00256, EC 3.5.1.2, 6.3.5.5). Catalysed by carbamoyl-phosphate synthase large subunit: carB; carbamoyl-phosphate synthase small subunit: carA; phosphoribosylformylglycinamidine synthase subunit PurQ / glutaminase: purQ (FZP57_02765).
ADP <=> ATP. ATP + NDP <=> ADP + Nucleoside triphosphate (R00331, EC 2.7.4.6). Catalysed by nucleoside-diphosphate kinase: FZP57_03230.
N-Acetyl-L-glutamate 5-semialdehyde <=> N-Acetyl-L-glutamate 5-phosphate. N-Acetyl-L-glutamate 5-semialdehyde + Orthophosphate + NADP+ <=> N-Acetyl-L-glutamate 5-phosphate + NADPH + H+ (R03443, EC 1.2.1.38). Catalysed by N-acetyl-gamma-glutamyl-phosphate reductase: FZP57_05805.
sn-Glycerol 3-phosphate <=> Glycerone phosphate. sn-Glycerol 3-phosphate + NAD+ <=> Glycerone phosphate + NADH + H+ (R00842, EC 1.1.1.94). Catalysed by glycerol-3-phosphate dehydrogenase (NAD(P)+): FZP57_03610.
sn-Glycerol 3-phosphate <=> Glycerone phosphate. sn-Glycerol 3-phosphate + NADP+ <=> Glycerone phosphate + NADPH + H+ (R00844, EC 1.1.1.94). Catalysed by glycerol-3-phosphate dehydrogenase (NAD(P)+): FZP57_03610.
D-Fructose 1,6-bisphosphate <=> Glycerone phosphate + D-Glyceraldehyde 3-phosphate (R01068, EC 4.1.2.13). Catalysed by fructose 1,6-bisphosphate aldolase/phosphatase: FZP57_01010; fructose-bisphosphate aldolase / 2-amino-3,7-dideoxy-D-threo-hept-6-ulosonate synthase: FZP57_04495.
D-Glyceraldehyde 3-phosphate <=> Glycerone phosphate (R01015, EC 5.3.1.1). Catalysed by triosephosphate isomerase (TIM): tpiA (FZP57_06825).
D-Glyceraldehyde 3-phosphate <=> 3-Phospho-D-glyceroyl phosphate. D-Glyceraldehyde 3-phosphate + Orthophosphate + NAD+ <=> 3-Phospho-D-glyceroyl phosphate + NADH + H+ (R01061, EC 1.2.1.59). Catalysed by glyceraldehyde-3-phosphate dehydrogenase (NAD(P)+) (phosphorylating): FZP57_06665.
D-Glyceraldehyde 3-phosphate <=> 3-Phospho-D-glyceroyl phosphate. D-Glyceraldehyde 3-phosphate + Orthophosphate + NADP+ <=> 3-Phospho-D-glyceroyl phosphate + NADPH + H+ (R01063, EC 1.2.1.59). Catalysed by glyceraldehyde-3-phosphate dehydrogenase (NAD(P)+) (phosphorylating): FZP57_06665.
D-Ribose 5-phosphate <=> 5-Phospho-alpha-D-ribose 1-diphosphate. ATP + D-Ribose 5-phosphate <=> AMP + 5-Phospho-alpha-D-ribose 1-diphosphate (R01049, EC 2.7.6.1). Catalysed by ribose-phosphate pyrophosphokinase: FZP57_05505.
D-Ribose 5-phosphate <=> D-Ribulose 5-phosphate (R01056, EC 5.3.1.6). Catalysed by ribose 5-phosphate isomerase A: rpiA (FZP57_04660).
D-Fructose 6-phosphate <=> D-Fructose 1,6-bisphosphate. D-Fructose 1,6-bisphosphate + H2O <=> D-Fructose 6-phosphate + Orthophosphate (R00762, EC 3.1.3.11). Catalysed by fructose 1,6-bisphosphate aldolase/phosphatase: FZP57_01010.
L-Aspartate 4-semialdehyde + 6-Deoxy-5-ketofructose 1-phosphate <=> 2-Amino-3,7-dideoxy-D-threo-hept-6-ulosonic acid. L-Aspartate 4-semialdehyde + 6-Deoxy-5-ketofructose 1-phosphate <=> 2-Amino-3,7-dideoxy-D-threo-hept-6-ulosonic acid + Hydroxypyruvaldehyde phosphate (R08568, EC 2.2.1.10). Catalysed by fructose-bisphosphate aldolase / 2-amino-3,7-dideoxy-D-threo-hept-6-ulosonate synthase: FZP57_04495.
2-Amino-3,7-dideoxy-D-threo-hept-6-ulosonic acid <=> 3-Dehydroquinate. 2-Amino-3,7-dideoxy-D-threo-hept-6-ulosonic acid + H2O + NAD+ <=> 3-Dehydroquinate + Ammonia + NADH + H+ (R08569, EC 1.4.1.24). Catalysed by 3-dehydroquinate synthase II: FZP57_04500.
2-Oxoadipate <=> Glutaryl-CoA. 2-Oxoadipate + CoA + NAD+ <=> Glutaryl-CoA + CO2 + NADH + H+ (R01933, EC 1.2.1.-). Catalysed by dihydrolipoyl dehydrogenase: FZP57_00845.
Sirohydrochlorin <=> Nickel-sirohydrochlorin. Sirohydrochlorin + Nickel(2+) <=> Nickel-sirohydrochlorin + 2 H+ (R11626, EC 4.99.1.11). Catalysed by sirohydrochlorin cobalto/nickelchelatase: cfbA (FZP57_08700).
Nickel-sirohydrochlorin a,c-diamide <=> 15,17(3)-Seco-F430-17(3)-acid. ATP + Nickel-sirohydrochlorin a,c-diamide + 3 Reduced acceptor + H2O <=> ADP + Orthophosphate + 15,17(3)-Seco-F430-17(3)-acid + 3 Acceptor (R11628, EC 6.3.3.7). Catalysed by Ni-sirohydrochlorin a,c-diamide reductive cyclase subunit CfbC: cfbC (FZP57_04835); Ni-sirohydrochlorin a,c-diamide reductive cyclase subunit CfbD: FZP57_00245.
15,17(3)-Seco-F430-17(3)-acid <=> Coenzyme F430. 15,17(3)-Seco-F430-17(3)-acid + ATP <=> Coenzyme F430 + ADP + Orthophosphate (R11629, EC 6.4.1.9). Catalysed by coenzyme F430 synthetase: cfbE (FZP57_05930).
Indole <=> L-Tryptophan. L-Serine + Indole <=> L-Tryptophan + H2O (R00674, EC 4.2.1.20). Catalysed by tryptophan synthase alpha chain: trpA; tryptophan synthase beta chain: trpB; tryptophan synthase beta chain: FZP57_00025.
L-Arginine <=> Agmatine. L-Arginine <=> Agmatine + CO2 (R00566, EC 4.1.1.19). Catalysed by arginine decarboxylase: FZP57_05915.
Agmatine <=> Putrescine. Agmatine + H2O <=> Putrescine + Urea (R01157, EC 3.5.3.11). Catalysed by agmatinase: speB (FZP57_05905).
Prephenate <=> 3-(4-Hydroxyphenyl)pyruvate. Prephenate + NAD+ <=> 3-(4-Hydroxyphenyl)pyruvate + CO2 + NADH + H+ (R01728, EC 1.3.1.12). Catalysed by prephenate dehydrogenase: FZP57_00810.
(S)-Malate <=> Fumarate. (S)-Malate <=> Fumarate + H2O (R01082, EC 4.2.1.2). Catalysed by fumarate hydratase subunit alpha: FZP57_06455; fumarate hydratase subunit beta: FZP57_02095, FZP57_07210.
D-Glucose 1-phosphate <=> alpha-D-Glucose 6-phosphate (R00959, EC 5.4.2.2). Catalysed by phosphomannomutase / phosphoglucomutase: glmM, FZP57_01385.
D-Glucose 1-phosphate <=> D-Glucose 6-phosphate (R08639, EC 5.4.2.2). Catalysed by phosphomannomutase / phosphoglucomutase: glmM, FZP57_01385.
D-Glucose 6-phosphate <=> 1D-myo-Inositol 3-phosphate (R07324, EC 5.5.1.4). Catalysed by myo-inositol-1-phosphate synthase: FZP57_07160.
1D-myo-Inositol 3-phosphate <=> myo-Inositol. 1D-myo-Inositol 3-phosphate + H2O <=> myo-Inositol + Orthophosphate (R01187, EC 3.1.3.25). Catalysed by myo-inositol-1(or 4)-monophosphatase: FZP57_05920.
L-Homoserine <=> O-Succinyl-L-homoserine. Succinyl-CoA + L-Homoserine <=> CoA + O-Succinyl-L-homoserine (R01777, EC 2.3.1.46). Catalysed by homoserine O-acetyltransferase/O-succinyltransferase: FZP57_01640.
Succinate <=> Succinyl-CoA. ATP + Succinate + CoA <=> ADP + Orthophosphate + Succinyl-CoA (R00405, EC 6.2.1.5). Catalysed by succinyl-CoA synthetase alpha subunit: sucD (FZP57_04450); succinyl-CoA synthetase beta subunit: sucC (FZP57_06800).
Succinate <=> Fumarate. Fumarate + Coenzyme M + Coenzyme B <=> Succinate + Coenzyme M 7-mercaptoheptanoylthreonine-phosphate heterodisulfide (R10660, EC 1.3.4.1). Catalysed by fumarate reductase (CoM/CoB) subunit A: FZP57_00160; fumarate reductase (CoM/CoB) subunit B: FZP57_01780.
AMP <=> ADP. ATP + AMP <=> 2 ADP (R00127, EC 2.7.4.3). Catalysed by adenylate kinase: FZP57_00900, FZP57_02270; adenylate kinase: FZP57_00715.
IMP <=> 1-(5'-Phosphoribosyl)-5-formamido-4-imidazolecarboxamide. IMP + H2O <=> 1-(5'-Phosphoribosyl)-5-formamido-4-imidazolecarboxamide (R01127, EC 3.5.4.10). Catalysed by IMP cyclohydrolase: purO (FZP57_06720).
IMP <=> Xanthosine 5'-phosphate. IMP + NAD+ + H2O <=> Xanthosine 5'-phosphate + NADH + H+ (R01130, EC 1.1.1.205). Catalysed by IMP dehydrogenase: guaB (FZP57_02635).
Xanthosine 5'-phosphate <=> Xanthosine. Xanthosine 5'-phosphate + H2O <=> Xanthosine + Orthophosphate (R02719, EC 3.1.3.5). Catalysed by 5'/3'-nucleotidase: surE (FZP57_08880).
L-Asparagine <=> L-Aspartate. ATP + L-Aspartate + L-Glutamine + H2O <=> AMP + Diphosphate + L-Asparagine + L-Glutamate (R00578, EC 6.3.5.4). Catalysed by asparagine synthase (glutamine-hydrolysing): FZP57_03820.
5-Phosphoribosylamine <=> 5-Phospho-alpha-D-ribose 1-diphosphate. 5-Phosphoribosylamine + Diphosphate + L-Glutamate <=> L-Glutamine + 5-Phospho-alpha-D-ribose 1-diphosphate + H2O (R01072, EC 2.4.2.14). Catalysed by amidophosphoribosyltransferase: purF (FZP57_04850).
L-Leucine <=> 4-Methyl-2-oxopentanoate. L-Leucine + 2-Oxoglutarate <=> 4-Methyl-2-oxopentanoate + L-Glutamate (R01090, EC 2.6.1.42). Catalysed by branched-chain amino acid aminotransferase: ilvE.
Homoisocitrate <=> 2-Oxoadipate. Homoisocitrate + NAD+ <=> 2-Oxoadipate + CO2 + NADH + H+ (R01934, EC 1.1.1.87). Catalysed by methanogen homoisocitrate dehydrogenase: FZP57_02855.
5-Phosphoribosylamine <=> 5'-Phosphoribosylglycinamide. ATP + 5-Phosphoribosylamine + Glycine <=> ADP + Orthophosphate + 5'-Phosphoribosylglycinamide (R04144, EC 6.3.4.13). Catalysed by phosphoribosylamine---glycine ligase: purD (FZP57_08935).
5'-Phosphoribosyl-N-formylglycinamide <=> 2-(Formamido)-N1-(5'-phosphoribosyl)acetamidine. ATP + 5'-Phosphoribosyl-N-formylglycinamide + L-Glutamine + H2O <=> ADP + Orthophosphate + 2-(Formamido)-N1-(5'-phosphoribosyl)acetamidine + L-Glutamate (R04463, EC 6.3.5.3). Catalysed by phosphoribosylformylglycinamidine synthase subunit PurS: purS (FZP57_02770); phosphoribosylformylglycinamidine synthase subunit PurQ / glutaminase: purQ; phosphoribosylformylglycinamidine synthase subunit PurL: purL (FZP57_08590).
2-(Formamido)-N1-(5'-phosphoribosyl)acetamidine <=> Aminoimidazole ribotide. ATP + 2-(Formamido)-N1-(5'-phosphoribosyl)acetamidine <=> ADP + Orthophosphate + Aminoimidazole ribotide (R04208, EC 6.3.3.1). Catalysed by phosphoribosylformylglycinamidine cyclo-ligase: FZP57_07655.
5-Carboxyamino-1-(5-phospho-D-ribosyl)imidazole <=> 1-(5-Phospho-D-ribosyl)-5-amino-4-imidazolecarboxylate (R07405, EC 5.4.99.18). Catalysed by 5-(carboxyamino)imidazole ribonucleotide mutase: purE (FZP57_08680).
1-(5-Phospho-D-ribosyl)-5-amino-4-imidazolecarboxylate <=> 1-(5'-Phosphoribosyl)-5-amino-4-(N-succinocarboxamide)-imidazole. ATP + 1-(5-Phospho-D-ribosyl)-5-amino-4-imidazolecarboxylate + L-Aspartate <=> ADP + Orthophosphate + 1-(5'-Phosphoribosyl)-5-amino-4-(N-succinocarboxamide)-imidazole (R04591, EC 6.3.2.6). Catalysed by phosphoribosylaminoimidazole-succinocarboxamide synthase: FZP57_02775.
1-(5'-Phosphoribosyl)-5-amino-4-(N-succinocarboxamide)-imidazole <=> 1-(5'-Phosphoribosyl)-5-amino-4-imidazolecarboxamide. 1-(5'-Phosphoribosyl)-5-amino-4-(N-succinocarboxamide)-imidazole <=> Fumarate + 1-(5'-Phosphoribosyl)-5-amino-4-imidazolecarboxamide (R04559, EC 4.3.2.2). Catalysed by adenylosuccinate lyase: FZP57_00325.
1-(5'-Phosphoribosyl)-5-amino-4-imidazolecarboxamide <=> 1-(5'-Phosphoribosyl)-5-formamido-4-imidazolecarboxamide. Formate + ATP + 1-(5'-Phosphoribosyl)-5-amino-4-imidazolecarboxamide <=> ADP + Orthophosphate + 1-(5'-Phosphoribosyl)-5-formamido-4-imidazolecarboxamide (R06975, EC 6.3.4.23). Catalysed by 5-formaminoimidazole-4-carboxamide-1-(beta)-D-ribofuranosyl 5'-monophosphate synthetase: FZP57_07640.
Homoisocitrate <=> (Z)-But-1-ene-1,2,4-tricarboxylate. Homoisocitrate <=> (Z)-But-1-ene-1,2,4-tricarboxylate + H2O (R04371, EC 4.2.1.114). Catalysed by methanogen homoaconitase large subunit: FZP57_00775; methanogen homoaconitase small subunit: FZP57_05725.
UDP-glucose <=> D-Glucose 1-phosphate. UTP + D-Glucose 1-phosphate <=> Diphosphate + UDP-glucose (R00289, EC 2.7.7.9). Catalysed by UTP--glucose-1-phosphate uridylyltransferase: galU (FZP57_04800).
UDP-glucose <=> alpha,alpha'-Trehalose 6-phosphate. UDP-glucose + alpha-D-Glucose 6-phosphate <=> UDP + alpha,alpha'-Trehalose 6-phosphate (R02737, EC 2.4.1.15). Catalysed by trehalose 6-phosphate synthase: FZP57_01380.
alpha,alpha'-Trehalose 6-phosphate <=> alpha,alpha-Trehalose. alpha,alpha'-Trehalose 6-phosphate + H2O <=> alpha,alpha-Trehalose + Orthophosphate (R02778, EC 3.1.3.12). Catalysed by trehalose 6-phosphate phosphatase: otsB (FZP57_01395).
Enzyme N6-(dihydrolipoyl)lysine + NAD+ <=> Enzyme N6-(lipoyl)lysine + NADH + H+ (R07618, EC 1.8.1.4). Catalysed by dihydrolipoyl dehydrogenase: FZP57_00845.

[Other genes on the map]
FZP57_05900: ornithine cyclodeaminase [K28013; EC 4.3.1.12]

This pathway is Biosynthesis of secondary metabolites - Methanothermobacter sp. THM-1.
KEGG pathway mthm01110

[Modules complete in this genome]
Lysine biosynthesis, DAP aminotransferase pathway, aspartate => lysine (M00527)
Valine/isoleucine biosynthesis, pyruvate => valine / 2-oxobutanoate => isoleucine (M00019)
Tryptophan biosynthesis, chorismate => tryptophan (M00023)
C10-C20 isoprenoid biosynthesis, bacteria (M00364)
C10-C20 isoprenoid biosynthesis, archaea (M00365)
Leucine biosynthesis, 2-oxoisovalerate => 2-oxoisocaproate (M00432)
C5 isoprenoid biosynthesis, mevalonate pathway, archaea (M00849)
Bacterioruberin biosynthesis, archaea, lycopene => bacterioruberin (M01041)
